999422.3 (emmamglass/ProbioticsAndWomensHealth): Primary bile acid biosynthesis
Organism: Segatella maculosa OT 289
5 reactions and 1 gene.
The model file names no subsystems; reactions are grouped by the subsystem or pathway that their identifiers have in BiGG, VMH, KEGG or MetaCyc, so a group may be only a fragment of its pathway.
The model names genes by KEGG entries, such as pep:AQ505_11920. These are probably homologs, not this organism's own genes.

1. cholest-5-ene-3beta,7alpha,25-triol:NAD+ 3-oxidoreductase, EC 1.1.1.181
   7alpha,25-Dihydroxycholesterol + NAD <-> 7alpha,25-Dihydroxy-4-cholesten-3-one + NADH + H+  (cytosol)
   Genes: pep:AQ505_11920

2. 3beta-hydroxy-delta5-C27-steroid oxidoreductase, EC 1.1.1.181
   7alpha-Hydroxycholesterol + NAD <-> 7alpha-Hydroxycholest-4-en-3-one + NADH + H+  (cytosol)
   Genes: pep:AQ505_11920

3. 3beta,7alpha-dihydroxy-5-cholestenoate:NAD+ 3-oxidoreductase, EC 1.1.1.181
   3beta,7alpha-Dihydroxy-5-cholestenoate + NAD <-> 7alpha-Hydroxy-3-oxo-4-cholestenoate + NADH + H+  (cytosol)
   Genes: pep:AQ505_11920

4. 7alpha,27-dihydroxycholesterol:NAD+ 3-oxidoreductase, EC 1.1.1.181
   7alpha,27-Dihydroxycholesterol + NAD <-> 7alpha,26-Dihydroxy-4-cholesten-3-one + NADH + H+  (cytosol)
   Genes: pep:AQ505_11920

5. (24S)-cholest-5-ene-3beta,7alpha,24-triol:NAD+ 3-oxidoreductase, EC 1.1.1.181
   (24S)-Cholest-5-ene-3beta,7alpha,24-triol + NAD <-> 7alpha,24-Dihydroxy-4-cholesten-3-one + NADH + H+  (cytosol)
   Genes: pep:AQ505_11920